A KEGG organism pathway
Organism: Sphingobium sp. JS3065 (Prokaryotes > Bacteria > Alphaproteobacteria > Sphingobium)
Genes are placed on KEGG's reference pathway by orthology. The organism may not use every step.
Only part of this genome's gene assignments is listed here.

Genes
* NUH86_20795: 16S ribosomal RNA [K01977]
* rplA (NUH86_19850): large subunit ribosomal protein L1 [K02863]
* rplJ (NUH86_16900): large subunit ribosomal protein L10 [K02864]
* rplK (NUH86_19845): large subunit ribosomal protein L11 [K02867]
* rplN (NUH86_12430): large subunit ribosomal protein L14 [K02874]
* rplO (NUH86_12385): large subunit ribosomal protein L15 [K02876]
* rplP (NUH86_12445): large subunit ribosomal protein L16 [K02878]
* rplQ (NUH86_12670): large subunit ribosomal protein L17 [K02879]
* rplR (NUH86_12400): large subunit ribosomal protein L18 [K02881]
* rplT (NUH86_14540): large subunit ribosomal protein L20 [K02887]
* rplU (NUH86_19875): large subunit ribosomal protein L21 [K02888]
* rplV (NUH86_12455): large subunit ribosomal protein L22 [K02890]
* rplX (NUH86_12425): large subunit ribosomal protein L24 [K02895]
* rpmA (NUH86_19880): large subunit ribosomal protein L27 [K02899]
* rpmB (NUH86_16945): large subunit ribosomal protein L28 [K02902]
* rpmC (NUH86_12440): large subunit ribosomal protein L29 [K02904]
* rplC (NUH86_12480): large subunit ribosomal protein L3 [K02906]
* rpmD (NUH86_12390): large subunit ribosomal protein L30 [K02907]
* rpmE (NUH86_09255): large subunit ribosomal protein L31 [K02909]
* rpmF (NUH86_14395): large subunit ribosomal protein L32 [K02911]
* rpmG (NUH86_14695): large subunit ribosomal protein L33 [K02913]
* rpmH (NUH86_17465): large subunit ribosomal protein L34 [K02914]
* rpmI (NUH86_14535): large subunit ribosomal protein L35 [K02916]
* ykgO (NUH86_17255): large subunit ribosomal protein L36 [K02919]
* rplE (NUH86_12420): large subunit ribosomal protein L5 [K02931]
* rplL (NUH86_16895): large subunit ribosomal protein L7/L12 [K02935]
* rplI (NUH86_01065): large subunit ribosomal protein L9 [K02939]
* rpsA (NUH86_06810): small subunit ribosomal protein S1 [K02945]
* rpsK (NUH86_12660): small subunit ribosomal protein S11 [K02948]
* rpsL (NUH86_12505): small subunit ribosomal protein S12 [K02950]
* rpsM (NUH86_12655): small subunit ribosomal protein S13 [K02952]
* rpsN (NUH86_12415): small subunit ribosomal protein S14 [K02954]
* rpsO (NUH86_02765): small subunit ribosomal protein S15 [K02956]
* rpsP (NUH86_12045): small subunit ribosomal protein S16 [K02959]
* rpsQ (NUH86_12435): small subunit ribosomal protein S17 [K02961]
* rpsR (NUH86_01070): small subunit ribosomal protein S18 [K02963]
* rpsS (NUH86_12460): small subunit ribosomal protein S19 [K02965]
* rpsB (NUH86_09310): small subunit ribosomal protein S2 [K02967]
* rpsU (NUH86_15135): small subunit ribosomal protein S21 [K02970]
* rpsC (NUH86_12450): small subunit ribosomal protein S3 [K02982]
* rpsD (NUH86_06965): small subunit ribosomal protein S4 [K02986]
* rpsE (NUH86_12395): small subunit ribosomal protein S5 [K02988]
* rpsF (NUH86_01075): small subunit ribosomal protein S6 [K02990]
* rpsG (NUH86_12500): small subunit ribosomal protein S7 [K02992]
* rpsH (NUH86_12410): small subunit ribosomal protein S8 [K02994]
* rpsI (NUH86_00415): small subunit ribosomal protein S9 [K02996]

Name of this pathway: Ribosome - Sphingobium sp. JS3065
KEGG pathway spjs03010
Class: Genetic Information Processing > Translation
